Cardiolipin Biosynthesis CL(10:0/14:0/22:1(9Z)/24:1(11Z)) (SMP0003451, PW004249)

Organism: Saccharomyces cerevisiae
Category: Metabolite Pathway / Metabolic

Summary:
The biosynthesis of cardiolipin (CL) begins in the endoplasmic reticulum. Glycerone phosphate interacts with an NADPH resulting in the release of NADP and glycerol 3-phosphate. Glycerol 3-phosphate reacts with glycerol-3-phosphate O-acyltransferase resulting in the release of 1-acyl-sn-glycerol 3-phosphate (lysophosphatidic acid or LysoPA). The resulting compound reacts with an acyl-CoA via lysophosphatidate acyltransferase, resulting in the release of a phosphatidic acid (PA or 1,2-diacyl-sn-glycerol 3-phosphate). Phosphatidic acid is transported to the mitochondrial outer membrane. Once in, it gets transported into the mitochondrial inner membrane. The phosphatidic acid reacts with cytidine triphosphate through a phosphatidate cytidyltransferase resulting in the release of a CDP-diacylglycerol (CDP-DG). The resulting compound reacts with a glycerol 3-phosphate through a CDP-diacylglycerol-glycerol-3-phosphate 3-phosphatidyltransferase resulting in the release of cytidine monophosphate and phosphatidylglycerophosphate (PGP). PGP reacts with phosphatidylglycerophosphatase GEP4 resulting in the release of phosphatidylglycerol (PG). PG reacts with a CDP-DG through a cardiolipin synthase resulting in the release of CL and cytidine monophosphate. Cardiolipin remodelling begins with the removal of an acyl chain to form 1-monolysocardiolipin (1-MLCL) via the lipase Cld1p. This is followed by the enzyme Taz1p transferring an acyl chain from a phospholipid (e.g. phosphatidylcholine) to reform cardiolipin.

Proteins:
Glycerol-3-phosphate O-acyltransferase 2 (GPT2, P36148); Glycerol-3-phosphate O-acyltransferase 1 (SCT1, P32784); acyl-CoA:lyso-phospholipid acyltransferase (ALE1, Q08548); Probable 1-acyl-sn-glycerol-3-phosphate acyltransferase (SLC1, P33333); Lipase 4 (TGL4, P36165); Lysophosphatidic acid:oleoyl-CoA acyltransferase 1 (LOA1, Q06508); Lipase 5 (TGL5, Q12043); CDP-diacylglycerol--glycerol-3-phosphate 3-phosphatidyltransferase (PGS1, P25578); Phosphatidate cytidylyltransferase, mitochondrial (TAM41, P53230); Phosphatidylglycerophosphatase GEP4, mitochondrial (GEP4, P38812); Protein UPS1, mitochondrial (UPS1, Q05776); Mitochondrial distribution and morphology protein 34 (MDM34, P53083); Phosphatidate cytidylyltransferase (CDS1, P38221); Mitochondrial distribution and morphology protein 35 (MDM35, O60200); Maintenance of mitochondrial morphology protein 1 (MMM1, P41800); Mitochondrial distribution and morphology protein 10 (MDM10, P18409); Mitochondrial distribution and morphology protein 12 (MDM12, Q92328); Cardiolipin synthase (CMP-forming) (CRD1, Q07560); lipase Cldp1 (CENPK1137D_3078, N1P9W4); transacylase Taz1p (CENPK1137D_1833, N1NWI7)

Metabolites:
(2E)-Hexadecenoyl-CoA; 1-MLCL(0:0/16:0/16:0/16:0); 1-palmitoylglycerol 3-phosphate; 2-MLCL(16:0/16:0/16:0/0:0); CDP-DG(10:0/14:0); CDP-DG(22:1(9Z)/24:1(11Z)); CL(10:0/14:0/22:1(9Z)/24:1(11Z)); Coenzyme A; Cytidine monophosphate; Cytidine triphosphate; Glycerol 3-phosphate; Glycerone phosphate; Hydrogen Ion; NADP; NADPH; PA(10:0/14:0); PG(16:0/16:0); PGP(16:0/16:0); Palmityl-CoA; Phosphate; Pyrophosphate; Water

Reactions:
1. Hydrogen Ion + Glycerone phosphate + NADPH => NADP + Glycerol 3-phosphate
2. (2E)-Hexadecenoyl-CoA + Glycerol 3-phosphate => Coenzyme A + 1-palmitoylglycerol 3-phosphate; catalyst: Glycerol-3-phosphate O-acyltransferase (GPT2, SCT1)
3. Palmityl-CoA + 1-palmitoylglycerol 3-phosphate => Coenzyme A + PA(10:0/14:0); catalyst: oleoyl-CoA: lysophosphatidate acyltransferase (LOA1, ALE1, TGL4, SLC1, TGL5)
4. Transport: PA(10:0/14:0) [Mitochondrial Outer Membrane] => PA(10:0/14:0) [Inner Membrane]; transporter: Ups1/Mdm35p heterodimer (UPS1, MDM35)
5. Transport: PA(10:0/14:0) [Endoplasmic Reticulum] => PA(10:0/14:0) [Mitochondrial Outer Membrane]; transporter: ERMES COMPLEX (MMM1, MDM12, MDM10, MDM34)
6. PA(10:0/14:0) + Cytidine triphosphate + Hydrogen Ion => CDP-DG(10:0/14:0) + Pyrophosphate; catalyst: Phosphatidate cytidylyltransferase (CDS1, TAM41); EC 2.7.7.41
7. CDP-DG(10:0/14:0) + Glycerol 3-phosphate => Cytidine monophosphate + PGP(16:0/16:0) + Hydrogen Ion; catalyst: CDP-diacylglycerol--glycerol-3-phosphate 3-phosphatidyltransferase (PGS1); EC 2.7.8.5
8. Water + PGP(16:0/16:0) => PG(16:0/16:0) + Phosphate; catalyst: Phosphatidylglycerophosphatase GEP4, mitochondrial (GEP4); EC 3.1.3.27
9. PG(16:0/16:0) + CDP-DG(22:1(9Z)/24:1(11Z)) => Cytidine monophosphate + Hydrogen Ion + CL(10:0/14:0/22:1(9Z)/24:1(11Z)); catalyst: Cardiolipin synthase (CMP-forming) (CRD1); EC 2.7.8.41
10. CL(10:0/14:0/22:1(9Z)/24:1(11Z)) => CL(10:0/14:0/22:1(9Z)/24:1(11Z)) (the change is not specified)
11. CL(10:0/14:0/22:1(9Z)/24:1(11Z)) => 1-MLCL(0:0/16:0/16:0/16:0); catalyst: lipase Cldp1 (CENPK1137D_3078)
12. 1-MLCL(0:0/16:0/16:0/16:0) => 2-MLCL(16:0/16:0/16:0/0:0)
13. 2-MLCL(16:0/16:0/16:0/0:0) => 2-MLCL(16:0/16:0/16:0/0:0) (the change is not specified)
14. 2-MLCL(16:0/16:0/16:0/0:0) => CL(10:0/14:0/22:1(9Z)/24:1(11Z)); catalyst: transacylase Taz1p (CENPK1137D_1833)

References:
PMID 8196651, PMID 7961476, PMID 15210723, PMID 7476212, PMID 8789261, PMID 9169874, PMID 11544256, PMID 8196765, PMID 24374639, PMID 7608137, PMID 1332308, PMID 8972579, PMID 8203164